One subsystem of bin26.mdl (vicru93/Community-scale-metabolic-modelling-in-AD), a genome-scale metabolic model of an organism or community that the file does not name: 4 reactions and 6 genes.
The model file names no subsystems; reactions are grouped by the subsystem or pathway that their identifiers have in BiGG, VMH, KEGG or MetaCyc, so a group may be only a fragment of its pathway.

- Phosphate [cytosol] + H+ [cytosol] => Phosphate [extracellular space] + H+ [extracellular space]. Inorganic phosphate transporter (EC 2.A.20.-.-), encoded by bin26.fa_assembly.RAST.CDS.2294 and bin26.fa_assembly.RAST.CDS.2294_mRNA and bin26.fa_assembly.RAST.CDS.481 and bin26.fa_assembly.RAST.CDS.481_mRNA.
- Fe2+ [cytosol] <=> Fe2+ [extracellular space]. iron (II) transport via diffusion (extracellular to periplasm), encoded by bin26.fa_assembly.RAST.CDS.1823_mRNA and bin26.fa_assembly.RAST.CDS.1823.
- Pyruvate [extracellular space] + H+ [extracellular space] <=> Pyruvate [cytosol] + H+ [cytosol]. pyruvate reversible transport via proton symport, no gene assigned.
- CoA [extracellular space] => CoA [cytosol]. CoA transporter, no gene assigned.

Genes: bin26.fa_assembly.RAST.CDS.2294, bin26.fa_assembly.RAST.CDS.2294_mRNA, bin26.fa_assembly.RAST.CDS.481, bin26.fa_assembly.RAST.CDS.481_mRNA, bin26.fa_assembly.RAST.CDS.1823_mRNA, bin26.fa_assembly.RAST.CDS.1823

Subsystem: Transport, Mitochondrial